GCA_002925905.1 (dienerlab/2026_strain_course): ethanolamine utilization
Organism: an organism or community that the file does not name
24 reactions and 26 genes.

1. ATP:acetate phosphotransferase (rxn00225_c0), EC 2.7.2.1
   ATP + Acetate <=> ADP + Acetylphosphate  (cytosol)
   Genes: PRDB01000002_1_392 or PRDB01000009_1_80 or PRDB01000014_1_147 or PRDB01000014_1_148 or PRDB01000015_1_143

2. acetyl-CoA:phosphate acetyltransferase (rxn00173_c0), EC 2.3.1.8
   Phosphate + Acetyl-CoA <=> CoA + Acetylphosphate  (cytosol)
   Genes: PRDB01000009_1_79 or PRDB01000014_1_150 or PRDB01000015_1_153

3. ethanolamine ammonia-lyase (acetaldehyde-forming) (rxn00539_c0), EC 4.3.1.7
   Aminoethanol => NH3 + Acetaldehyde  (cytosol)
   Genes: PRDB01000001_1_1294 or PRDB01000001_1_1295 or PRDB01000014_1_158 or PRDB01000014_1_159

4. acetaldehyde:NAD+ oxidoreductase (CoA-acetylating) (rxn00171_c0), EC 1.2.1.10
   NAD + CoA + Acetaldehyde <=> H+ + NADH + Acetyl-CoA  (cytosol)
   Genes: PRDB01000002_1_152 or PRDB01000002_1_223 or PRDB01000014_1_153

5. Ethanol:NAD+ oxidoreductase (rxn00543_c0), EC 1.1.1.1
   NAD + Ethanol <=> H+ + NADH + Acetaldehyde  (cytosol)
   Genes: PRDB01000001_1_326 or PRDB01000002_1_223 or PRDB01000007_1_140 or PRDB01000007_1_37 or PRDB01000014_1_155 or PRDB01000020_1_113

6. Glycerol:NAD+ oxidoreductase (rxn00763_c0), EC 1.1.1.1
   NAD + Glycerol <=> H+ + NADH + D-Glyceraldehyde  (cytosol)
   Genes: PRDB01000001_1_1184 or PRDB01000001_1_326 or PRDB01000002_1_223 or PRDB01000004_1_70 or PRDB01000007_1_140 or PRDB01000007_1_37 or PRDB01000009_1_18 or PRDB01000013_1_88 or PRDB01000014_1_155 or PRDB01000018_1_3 or PRDB01000020_1_113 or PRDB01000024_1_72

7. butanal:NAD+ oxidoreductase (CoA-acylating) (rxn00869_c0), EC 1.2.1.10
   NAD + CoA + Butanal <=> H+ + NADH + Butyryl-CoA  (cytosol)
   Genes: PRDB01000002_1_152 or PRDB01000002_1_223 or PRDB01000014_1_153

8. ATP:propanoate phosphotransferase (rxn00985_c0), EC 2.7.2.15, 2.7.2.1
   ATP + Propionate <=> ADP + Propionyl phosphate  (cytosol)
   Genes: PRDB01000002_1_392 or PRDB01000009_1_80 or PRDB01000014_1_147 or PRDB01000014_1_148 or PRDB01000015_1_143

9. Retinol:NAD+ oxidoreductase (rxn01530_c0), EC 1.1.1.1
   NAD + Retinol <=> H+ + NADH + Retinal  (cytosol)
   Genes: PRDB01000001_1_326 or PRDB01000002_1_223 or PRDB01000007_1_140 or PRDB01000007_1_37 or PRDB01000014_1_155 or PRDB01000020_1_113

10. (R)-Mevalonate:NAD+ oxidoreductase (rxn01608_c0), EC 1.1.1.1
   NADH + Mevaldate => NAD + Mevalonic acid  (cytosol)
   Genes: PRDB01000001_1_326 or PRDB01000002_1_223 or PRDB01000007_1_140 or PRDB01000007_1_37 or PRDB01000014_1_155 or PRDB01000020_1_113

11. Propane-1,3-diol:NAD+ 1-oxidoreductase (rxn01710_c0), EC 1.1.1.1
   H+ + NADH + Propanal <=> NAD + Optal  (cytosol)
   Genes: PRDB01000001_1_326 or PRDB01000002_1_223 or PRDB01000007_1_140 or PRDB01000007_1_37 or PRDB01000014_1_155 or PRDB01000020_1_113

12. Phenylethylalcohol:NAD+ oxidoreductase (rxn01902_c0), EC 1.1.1.1
   NAD + 2-phenylethanol <=> H+ + NADH + alpha-Tolualdehyde  (cytosol)
   Genes: PRDB01000001_1_326 or PRDB01000002_1_223 or PRDB01000007_1_140 or PRDB01000007_1_37 or PRDB01000014_1_155 or PRDB01000020_1_113

13. 4-Hydroxyphenylethanol:NAD+ oxidoreductase (rxn02996_c0), EC 1.1.1.1
   NAD + Tyrosol <=> H+ + NADH + 4-Hydroxyphenylacetaldehyde  (cytosol)
   Genes: PRDB01000001_1_326 or PRDB01000002_1_223 or PRDB01000007_1_140 or PRDB01000007_1_37 or PRDB01000014_1_155 or PRDB01000020_1_113

14. rxn03282 (rxn03282_c0), EC 1.1.1.1
   NAD + 5beta-Cholestane-3alpha,7alpha,26-triol <=> H+ + NADH + 3alpha,7alpha-Dihydroxy-5beta-cholestan-26-al  (cytosol)
   Genes: PRDB01000001_1_326 or PRDB01000002_1_223 or PRDB01000007_1_140 or PRDB01000007_1_37 or PRDB01000014_1_155 or PRDB01000020_1_113

15. 3,4-Dihydroxyphenylethyleneglycol:NAD+ oxidoreductase (rxn03333_c0), EC 1.1.1.1
   NAD + 3,4-Dihydroxyphenylethyleneglycol <=> H+ + NADH + 3,4-Dihydroxymandelaldehyde  (cytosol)
   Genes: PRDB01000001_1_326 or PRDB01000002_1_223 or PRDB01000007_1_140 or PRDB01000007_1_37 or PRDB01000014_1_155 or PRDB01000020_1_113

16. 3-Methylbutanol:NAD(P) oxidoreductase (rxn03955_c0), EC 1.1.1.1
   NAD + Isoamyl alcohol <=> H+ + NADH + 3-Methylbutanal  (cytosol)
   Genes: PRDB01000001_1_326 or PRDB01000002_1_223 or PRDB01000007_1_140 or PRDB01000007_1_37 or PRDB01000014_1_155 or PRDB01000020_1_113

17. 1-hydroxymethylnaphthalene:NAD+ oxidoreductase (rxn04726_c0), EC 1.1.1.1
   NAD + 1-Naphthalenemethanol <=> H+ + NADH + 1-Naphthaldehyde  (cytosol)
   Genes: PRDB01000001_1_326 or PRDB01000002_1_223 or PRDB01000007_1_140 or PRDB01000007_1_37 or PRDB01000014_1_155 or PRDB01000020_1_113

18. (2-naphthyl)methanol:NAD+ oxidoreductase (rxn04736_c0), EC 1.1.1.1
   NAD + (2-Naphthyl)methanol <=> H+ + NADH + 2-Naphthaldehyde  (cytosol)
   Genes: PRDB01000001_1_326 or PRDB01000002_1_223 or PRDB01000007_1_140 or PRDB01000007_1_37 or PRDB01000014_1_155 or PRDB01000020_1_113

19. Trichloroethanol:NAD+ oxidoreductase (rxn04908_c0), EC 1.1.1.1
   H+ + NADH + Chloral hydrate => H2O + NAD + Trichloroethanol  (cytosol)
   Genes: PRDB01000001_1_326 or PRDB01000002_1_223 or PRDB01000007_1_140 or PRDB01000007_1_37 or PRDB01000014_1_155 or PRDB01000020_1_113

20. alcophosphamide:NAD+ oxidoreductase (rxn11809_c0), EC 1.1.1.1
   H+ + NADH + Aldophosphamide <=> NAD + Alcophosphamide  (cytosol)
   Genes: PRDB01000001_1_326 or PRDB01000002_1_223 or PRDB01000007_1_140 or PRDB01000007_1_37 or PRDB01000014_1_155 or PRDB01000020_1_113

21. 2-phenyl-1,3-propanediol monocarbamate:NAD+ oxidoreductase (rxn11834_c0), EC 1.1.1.1
   NAD + 2-Phenyl-1,3-propanediol monocarbamate <=> H+ + NADH + 3-Carbamoyl-2-phenylpropionaldehyde  (cytosol)
   Genes: PRDB01000001_1_326 or PRDB01000002_1_223 or PRDB01000007_1_140 or PRDB01000007_1_37 or PRDB01000014_1_155 or PRDB01000020_1_113

22. 4-hydroxy-5-phenyltetrahydro-1,3-oxazin-2-one:NAD+ oxidoreductase (rxn11838_c0), EC 1.1.1.1
   NAD + 4-Hydroxy-5-phenyltetrahydro-1,3-oxazin-2-one <=> H+ + NADH + 5-Phenyl-1,3-oxazinane-2,4-dione  (cytosol)
   Genes: PRDB01000001_1_326 or PRDB01000002_1_223 or PRDB01000007_1_140 or PRDB01000007_1_37 or PRDB01000014_1_155 or PRDB01000020_1_113

23. trans-3-Chloro-2-propene-1-ol:NAD+ oxidoreductase (rxn14054_c0), EC 1.1.1.1
   NAD + trans-3-Chloro-2-propene-1-ol <=> H+ + NADH + 3-Chloroallyl aldehyde  (cytosol)
   Genes: PRDB01000001_1_326 or PRDB01000002_1_223 or PRDB01000007_1_140 or PRDB01000007_1_37 or PRDB01000014_1_155 or PRDB01000020_1_113

24. cis-3-Chloro-2-propene-1-ol:NAD+ oxidoreductase (rxn14089_c0), EC 1.1.1.1
   NAD + cis-3-Chloro-2-propene-1-ol <=> H+ + NADH + cis-3-Chloroallyl aldehyde  (cytosol)
   Genes: PRDB01000001_1_326 or PRDB01000002_1_223 or PRDB01000007_1_140 or PRDB01000007_1_37 or PRDB01000014_1_155 or PRDB01000020_1_113

Genes: PRDB01000002_1_152, PRDB01000002_1_223, PRDB01000014_1_153, PRDB01000009_1_79, PRDB01000014_1_150, PRDB01000015_1_153, PRDB01000002_1_392, PRDB01000009_1_80, PRDB01000014_1_147, PRDB01000014_1_148, PRDB01000015_1_143, PRDB01000001_1_1294, PRDB01000001_1_1295, PRDB01000014_1_158, PRDB01000014_1_159, PRDB01000001_1_326, PRDB01000007_1_140, PRDB01000007_1_37, PRDB01000014_1_155, PRDB01000020_1_113, PRDB01000001_1_1184, PRDB01000004_1_70, PRDB01000009_1_18, PRDB01000013_1_88, PRDB01000018_1_3, PRDB01000024_1_72